One subsystem of Gut microbiome atlas model msp_0176, a genome-scale metabolic model of Prevotella sp. P4-65 & P4-76 & P5-60 & P5-119 & P5-125 & CAG:592 (metagenomic species pangenome msp_0176): 12 reactions.
The model file names no subsystems; reactions are grouped by the subsystem or pathway that their identifiers have in BiGG, VMH, KEGG or MetaCyc, so a group may be only a fragment of its pathway.

- NADH + H+ + Glycerone-phosphate -> NAD + Glycerol-3-phosphate in the cytosol. sn-Glycerol-3-phosphate:NAD+ 2-oxidoreductase (EC 1.1.1.8, 1.1.1.94, 1.1.1.261), no gene assigned.
- Glycerol-3-phosphate + CDP-diacylglycerol -> CMP + Phosphatidylglycerophosphate in the cytosol. CDPdiacylglycerol:sn-glycerol-3-phosphate 3-phosphatidyltransferase (EC 2.7.8.5), no gene assigned.
- H2O + Phosphatidylglycerophosphate -> Phosphate + H+ + Phosphatidylglycerol in the cytosol. Phosphatidylglycerophosphate phosphohydrolase (EC 3.1.3.27), no gene assigned.
- CDP-diacylglycerol + Phosphatidylglycerol -> CMP + Cardiolipin in the cytosol. rxn06081 (EC 2.7.8.-), no gene assigned.
- 2 Phosphatidylglycerol <-> Glycerol + Cardiolipin in the cytosol. cardiolipin synthase (EC 2.7.8.-), no gene assigned.
- H2O + Glycerophosphocholine -> Glycerol-3-phosphate + Choline in the cytosol. sn-Glycero-3-phosphocholine glycerophosphohydrolase (EC 3.1.4.2, 3.1.4.46), no gene assigned.
- ATP + Choline -> ADP + Phosphocholine in the cytosol. ATP:choline phosphotransferase (EC 2.7.1.32), no gene assigned.
- H2O + Glycerophosphoethanolamine -> Glycerol-3-phosphate + Aminoethanol in the cytosol. sn-Glycero-3-phosphoethanolamine glycerophosphohydrolase (EC 3.1.4.2, 3.1.4.46), no gene assigned.
- ATP + Aminoethanol -> ADP + Phosphoethanolamine in the cytosol. ATP:ethanolamine O-phosphotransferase (EC 2.7.1.82), no gene assigned.
- CTP + 1,2-diacyl-sn-glycerol 3-phosphate <-> PPi + CDP-diacylglycerol in the cytosol. CTP:phosphatidate cytidyltransferase (EC 2.7.7.41), no gene assigned.
- H+ + ps_BS -> CO2 + Phosphatidylethanolamine in the cytosol. Phsophatidyl-L-serine carboxy-lyase (EC 4.1.1.65), no gene assigned.
- NADPH + H+ + Acylglycerone phosphate -> NADP + 1-Acyl-sn-glycerol 3-phosphate in the cytosol. rxn06233 (EC 1.1.1.101), no gene assigned.

Subsystem: Glycerophospholipid metabolism